Alanine and aspartate metabolism in an organism or community that the file does not name
Subsystem of Model Exported from COBRA Toolbox (VorholtLab/PhyllosphereDynamics), a genome-scale metabolic model of an organism or community that the file does not name. It holds 9 reactions and 7 genes.

- D-Alanyl-D-alanine + H_2O → 2 D-Alanine in the periplasm. D alanine D alanine dipeptidase (EC 3.4.13.22), no gene assigned.
- L-Alanine + H_2O + NAD+ → H+ + NADH + Ammonium + Pyruvate in the cytosol. L-alanine dehydrogenase (EC 1.4.1.1), encoded by WP_056434309.1.
- L-Alanine + Glyoxylate ⇌ Glycine + Pyruvate in the cytosol. Alanine glyoxylate aminotransferase  irreversible (EC 2.6.1.44), no gene assigned.
- L-Alanine ⇌ D-Alanine in the cytosol. Alanine racemase (EC 5.1.1.1), encoded by WP_055975006.1 or WP_235477586.1.
- L-Asparagine + H_2O → L-Aspartate + Ammonium in the cytosol. L-asparaginase (EC 3.5.1.1, 3.5.1.38, 3.5.5.4), encoded by WP_056438556.1.
- L-Aspartate + ATP + L-Citrulline → AMP + N(omega)-(L-Arginino)succinate + H+ + Diphosphate in the cytosol. Argininosuccinate synthase (EC 6.3.4.5), encoded by WP_054147263.1.
- N(omega)-(L-Arginino)succinate ⇌ L-Arginine + Fumarate in the cytosol. Argininosuccinate lyase (EC 4.3.2.1), encoded by WP_055973379.1.
- L-Aspartate + ATP + L-Glutamine + H_2O → AMP + L-Asparagine + L-Glutamate + H+ + Diphosphate in the cytosol. Asparagine synthase (glutamine-hydrolysing) (EC 6.3.5.4), no gene assigned.
- 2-Oxoglutarate + L-Aspartate ⇌ L-Glutamate + Oxaloacetate in the cytosol. Aspartate transaminase (EC 2.6.1.1), encoded by WP_235477468.1.

Genes: WP_056434309.1, WP_056438556.1, WP_055975006.1, WP_235477586.1, WP_055973379.1, WP_054147263.1, WP_235477468.1